Pathway: Arginine biosynthesis - Leptospira interrogans serovar Lai 56601
KEGG pathway lil00220
Organism: Leptospira interrogans serovar Lai 56601 (Prokaryotes > Bacteria > Spirochaetota > Leptospira)
Genes are placed on KEGG's reference pathway by orthology. The organism may not use every step.
Class: Metabolism > Amino acid metabolism

[Ornithine biosynthesis, glutamate => ornithine (module M00028, complete in this genome)]
1. L-Glutamate => N-Acetyl-L-glutamate. Acetyl-CoA + L-Glutamate <=> CoA + N-Acetyl-L-glutamate (R00259, EC 2.3.1.1). Catalysed by glutamate N-acetyltransferase / amino-acid N-acetyltransferase: argJ (LA_4105).
2. N-Acetyl-L-glutamate => N-Acetyl-L-glutamate 5-phosphate. ATP + N-Acetyl-L-glutamate <=> ADP + N-Acetyl-L-glutamate 5-phosphate (R02649, EC 2.7.2.8). Catalysed by acetylglutamate kinase: argB (LB_114), LA_2692.
3. N-Acetyl-L-glutamate 5-phosphate => N-Acetyl-L-glutamate 5-semialdehyde. N-Acetyl-L-glutamate 5-semialdehyde + Orthophosphate + NADP+ <=> N-Acetyl-L-glutamate 5-phosphate + NADPH + H+ (R03443, EC 1.2.1.38). Catalysed by N-acetyl-gamma-glutamyl-phosphate reductase: argC (LA_2178).
4. N-Acetyl-L-glutamate 5-semialdehyde => N-Acetylornithine. N-Acetylornithine + 2-Oxoglutarate <=> N-Acetyl-L-glutamate 5-semialdehyde + L-Glutamate (R02283, EC 2.6.1.11). Catalysed by acetylornithine/N-succinyldiaminopimelate aminotransferase: argD (LA_2153).
5. N-Acetylornithine <=> L-Ornithine. N-Acetylornithine + L-Glutamate <=> L-Ornithine + N-Acetyl-L-glutamate (R02282, EC 2.3.1.35). Catalysed by glutamate N-acetyltransferase / amino-acid N-acetyltransferase: argJ.

[Arginine biosynthesis, ornithine => arginine (module M00844, complete in this genome)]
1. Carbamoyl phosphate + L-Ornithine => L-Citrulline. Carbamoyl phosphate + L-Ornithine <=> Orthophosphate + L-Citrulline (R01398, EC 2.1.3.3). Catalysed by ornithine carbamoyltransferase: argF (LA_2840).
2. L-Citrulline + L-Aspartate => N-(L-Arginino)succinate. ATP + L-Citrulline + L-Aspartate <=> AMP + Diphosphate + N-(L-Arginino)succinate (R01954, EC 6.3.4.5). Catalysed by argininosuccinate synthase: argG (LA_4165).
3. N-(L-Arginino)succinate => L-Arginine + Fumarate. N-(L-Arginino)succinate <=> Fumarate + L-Arginine (R01086, EC 4.3.2.1). Catalysed by argininosuccinate lyase: argH (LA_2076).

[Ornithine-ammonia cycle (module M00978, partly present)]
1. Ammonia => L-Glutamine. ATP + L-Glutamate + Ammonia <=> ADP + Orthophosphate + L-Glutamine (R00253, EC 6.3.1.2). Catalysed by glutamine synthetase: glnA (LA_1313).
2. L-Glutamine => Carbamoyl phosphate. 2 ATP + L-Glutamine + HCO3- + H2O <=> 2 ADP + Orthophosphate + L-Glutamate + Carbamoyl phosphate (R00575, EC 6.3.5.5). Catalysed by carbamoyl-phosphate synthase large subunit: LA_0727; carbamoyl-phosphate synthase small subunit: carA (LA_1239).
3. Carbamoyl phosphate => L-Citrulline. Reaction R01398 (argF), as in step 1 of module M00844.
4. L-Citrulline => N-(L-Arginino)succinate. Reaction R01954 (argG), as in step 2 of module M00844.
5. N-(L-Arginino)succinate => L-Arginine. Reaction R01086 (argH), as in step 3 of module M00844.
6. L-Arginine => CO2 + Ammonia. Reaction R13308. No gene is listed for this step.

[Further reactions]
* L-Glutamine => Ammonia. L-Glutamine + H2O <=> L-Glutamate + Ammonia (R00256, EC 3.5.1.2, 6.3.5.5). Catalysed by carbamoyl-phosphate synthase large subunit: LA_0727; carbamoyl-phosphate synthase small subunit: carA; phosphoribosylformylglycinamidine synthase subunit PurQ / glutaminase: purL (LA_3511).
* 2-Oxoglutarate => L-Glutamate. L-Aspartate + 2-Oxoglutarate <=> Oxaloacetate + L-Glutamate (R00355, EC 2.6.1.1). Catalysed by aspartate aminotransferase: LA_2130.

[Compounds on the reference map, across all species]
CO2; Ammonia; L-Glutamate; 2-Oxoglutarate; L-Aspartate; L-Arginine; L-Glutamine; L-Ornithine; Urea; Fumarate; Carbamoyl phosphate; L-Citrulline; N-Acetylornithine; N-Acetyl-L-glutamate; Urea-1-carboxylate; N-Acetyl-L-glutamate 5-semialdehyde; N-(L-Arginino)succinate; N-Acetyl-L-glutamate 5-phosphate; N-Acetyl-L-citrulline; LysW-L-glutamate; LysW-L-glutamyl 5-phosphate; LysW-L-glutamate 5-semialdehyde; LysW-L-ornithine

[Modules complete in this genome]
* Ornithine biosynthesis, glutamate => ornithine (M00028)
* Arginine biosynthesis, ornithine => arginine (M00844)

[Related pathways]
* Citrate cycle (TCA cycle); Pyrimidine metabolism; Alanine, aspartate and glutamate metabolism; Arginine and proline metabolism; D-Amino acid metabolism; Nitrogen metabolism
